iS_1188 (pascalaldo/bigg_models_data): Transport, Outer Membrane Porin (part 2 of 2)
Organism: an organism or community that the file does not name
286 reactions and 6 genes.
The model file names no subsystems; reactions are grouped by the subsystem or pathway that their identifiers have in BiGG, VMH, KEGG or MetaCyc, so a group may be only a fragment of its pathway.

- Reduced glutathione [extracellular space] <-> Reduced glutathione [periplasm]. glutathione transport via diffusion (extracellular to periplasm), encoded by S0310 or S0990 or ompN or S2429.
- GTP [extracellular space] <-> GTP [periplasm]. GTP transport via diffusion (extracellular to periplasm), encoded by S0310 or S0990 or ompN or S2429.
- Hydrogen peroxide [extracellular space] <-> Hydrogen peroxide [periplasm]. hydrogen peroxide transport via diffusion (external), encoded by S0310 or S0990 or ompN or S2429.
- H2O [extracellular space] <-> H2O [periplasm]. H2O transport via diffusion (extracellular to periplasm), encoded by S1023 or ompL or S2429 or S0310 or ompN or S0990 (can also be spontaneous).
- Hydrogen sulfide [extracellular space] <-> Hydrogen sulfide [periplasm]. h2s transport via diffusion (extracellular to periplasm), encoded by S0310 or S0990 or ompN or S2429.
- H2 [extracellular space] <-> H2 [periplasm]. hydrogen transport via diffusion (extracellular to periplasm), encoded by S0310 or S0990 or ompN or S2429.
- 3-hydroxycinnamic acid [extracellular space] <-> 3-hydroxycinnamic acid [periplasm]. 3-hydroxycinnamic acid transport via diffusion (extracellular to periplasm), encoded by S0310 or S0990 or ompN or S2429.
- Hg2+ [extracellular space] <-> Hg2+ [periplasm]. mercury (Hg+2) transport via diffusion (extracellular to periplasm), encoded by S0310 or S0990 or ompN or S2429.
- L-Histidine [extracellular space] <-> L-Histidine [periplasm]. L-histidine transport via diffusion (extracellular to periplasm), encoded by S0310 or S0990 or ompN or S2429.
- L-Homoserine [extracellular space] <-> L-Homoserine [periplasm]. L-homoserine transport via diffusion (extracellular to periplasm), encoded by S0310 or S0990 or ompN or S2429.
- 3-(3-hydroxy-phenyl)propionate [extracellular space] <-> 3-(3-hydroxy-phenyl)propionate [periplasm]. 3-(3-hydroxyphenyl)propionate transport via diffusion (extracellular to periplasm), encoded by S0990 or ompN or S2429 or S0310.
- Hexanoate (n-C6:0) [extracellular space] <-> Hexanoate (n-C6:0) [periplasm]. Hexanoate transport via diffusion (extracellular to periplasm), encoded by S2429 or S0310 or S0990 or ompN.
- Hypoxanthine [extracellular space] <-> Hypoxanthine [periplasm]. Hypoxanthine transport via diffusion (extracellular to periplasm), encoded by S0310 or S0990 or ompN or S2429.
- H+ [extracellular space] <-> H+ [periplasm]. proton transport via diffusion (extracellular to periplasm), encoded by S0990 or ompN or S2429 or S0310.
- L-Idonate [extracellular space] <-> L-Idonate [periplasm]. L-idonate transport via diffusion (extracellular to periplasm), encoded by S0310 or S0990 or ompN or S2429.
- L-Isoleucine [extracellular space] <-> L-Isoleucine [periplasm]. L-isoleucine transport via diffusion (extracellular to periplasm), encoded by S0310 or S0990 or ompN or S2429.
- IMP [extracellular space] <-> IMP [periplasm]. IMP transport via diffusion (extracellular to periplasm), encoded by S0310 or S0990 or ompN or S2429.
- Indole [extracellular space] <-> Indole [periplasm]. Indole transport via diffusion (extracellular to periplasm), encoded by S0310 or S0990 or ompN or S2429.
- myo-Inositol [extracellular space] <-> myo-Inositol [periplasm]. inositol transport via diffusion (extracellular to periplasm), encoded by S0310 or S0990 or ompN or S2429.
- Isethionic acid [extracellular space] <-> Isethionic acid [periplasm]. isethionate transport via diffusion (extracellular to periplasm), encoded by S0310 or S0990 or ompN or S2429.
- potassium [extracellular space] <-> potassium [periplasm]. potassium transport via diffusion (extracellular to periplasm), encoded by S0310 or S0990 or ompN or S2429.
- L-alanine-D-glutamate [extracellular space] <-> L-alanine-D-glutamate [periplasm]. L-alanyl-D-glutamate transport via diffusion (extracellular to periplasm), encoded by S2429 or ompN or S0310 or S0990.
- L-alanine-L-glutamate [extracellular space] <-> L-alanine-L-glutamate [periplasm]. L-alanyl-L-glutamate transport via diffusion (extracellular to periplasm), encoded by S2429 or ompN or S0310 or S0990.
- Lactose [extracellular space] <-> Lactose [periplasm]. Lactose transport via diffusion (extracellular to periplasm), encoded by S0310 or S0990 or ompN or S2429.
- L-Leucine [extracellular space] <-> L-Leucine [periplasm]. L-leucine transport via diffusion (extracellular to periplasm), encoded by S0310 or S0990 or ompN or S2429.
- Lipoate [extracellular space] <-> Lipoate [periplasm]. lipoate transport via diffusion (extracellular to periplasm), encoded by ompN or S2429 or S0990 or S0310.
- L-Lysine [extracellular space] <-> L-Lysine [periplasm]. L-lysine transport via diffusion (extracellular to periplasm), encoded by S0310 or S0990 or ompN or S2429.
- L-Lyxose [extracellular space] <-> L-Lyxose [periplasm]. L-Lyxose transport via diffusion (extracellular to periplasm), encoded by S0310 or S0990 or ompN or S2429.
- D-Malate [extracellular space] <-> D-Malate [periplasm]. D-Malate transport via diffusion (extracellular to periplasm), encoded by S2429 or ompN or S0310 or S0990.
- L-Malate [extracellular space] <-> L-Malate [periplasm]. Malate transport via diffusion (extracellular to periplasm), encoded by S0310 or S0990 or ompN or S2429.
- D-Mannose 6-phosphate [extracellular space] <-> D-Mannose 6-phosphate [periplasm]. Mannose 6-phosphate transport via diffusion (extracellular to periplasm), encoded by S0310 or S0990 or ompN or S2429.
- 2(alpha-D-Mannosyl)-D-glycerate [extracellular space] <-> 2(alpha-D-Mannosyl)-D-glycerate [periplasm]. 2-O-alpha-mannosyl-D-glycerate transport via diffusion (extracellular to periplasm), encoded by S0310 or S0990 or ompN or S2429.
- D-Mannose [extracellular space] <-> D-Mannose [periplasm]. D-mannose transport via diffusion (extracellular to periplasm), encoded by S0310 or S0990 or ompN or S2429.
- Melibiose [extracellular space] <-> Melibiose [periplasm]. melibiose transport via diffusion (extracellular to periplasm), encoded by S0310 or S0990 or ompN or S2429.
- Methanol [extracellular space] <-> Methanol [periplasm]. Methanol transport via diffusion (extracellular to periplasm), encoded by ompN or S0990 or S2429 or S0310.
- D-Methionine [extracellular space] <-> D-Methionine [periplasm]. D-methionine transport via diffusion (extracellular to periplasm), encoded by S0310 or S0990 or ompN or S2429.
- L-Methionine Sulfoxide [extracellular space] <-> L-Methionine Sulfoxide [periplasm]. L-methionine S-oxide diffusion (extracellular), encoded by S0310 or S0990 or ompN or S2429.
- L-methionine-R-sulfoxide [extracellular space] <-> L-methionine-R-sulfoxide [periplasm]. L-methionine R-oxide diffusion (extracellular), encoded by S0310 or S0990 or ompN or S2429.
- L-Methionine [extracellular space] <-> L-Methionine [periplasm]. L-methionine transport via diffusion (extracellular to periplasm), encoded by S0310 or S0990 or ompN or S2429.
- magnesium [extracellular space] <-> magnesium [periplasm]. magnesium (Mg+2) transport via diffusion (extracellular to periplasm), encoded by S0310 or S0990 or ompN or S2429.
- minocycline [extracellular space] <-> minocycline [periplasm]. Minocycline transport via diffusion (extracellular to periplasm), encoded by ompN or S2429 or S0990 or S0310.
- S-Methyl-L-methionine [extracellular space] <-> S-Methyl-L-methionine [periplasm]. S-methyl-L-methionine transport via diffusion (extracellular to periplasm), encoded by S0310 or S0990 or ompN or S2429.
- D-Mannitol [extracellular space] <-> D-Mannitol [periplasm]. mannitol transport via diffusion (extracellular to periplasm), encoded by S0310 or S0990 or ompN or S2429.
- Mn2+ [extracellular space] <-> Mn2+ [periplasm]. Manganese (Mn+2) transport via diffusion (extracellular to periplasm), encoded by S0310 or S0990 or ompN or S2429.
- Molybdate [extracellular space] <-> Molybdate [periplasm]. molybdate transport via diffusion (extracellular to periplasm), encoded by S0310 or S0990 or ompN or S2429.
- methanesulfonate [extracellular space] <-> methanesulfonate [periplasm]. methanesulfonate transport via diffusion (extracellular to periplasm), encoded by S0310 or S0990 or ompN or S2429.
- Nitrous oxide [extracellular space] <-> Nitrous oxide [periplasm]. nitrious oxide transport via diffusion (extracellular to periplasm), encoded by S0310 or S0990 or ompN or S2429.
- Nicotinate [extracellular space] <-> Nicotinate [periplasm]. Nicotinic acid transport via diffusion (extracellular to periplasm), encoded by S0310 or S0990 or ompN or S2429.
- Sodium [extracellular space] <-> Sodium [periplasm]. sodium transport via diffusion (extracellular to periplasm), encoded by S0310 or S0990 or ompN or S2429.
- Ammonium [extracellular space] <-> Ammonium [periplasm]. ammonia transport via diffusion (extracellular to periplasm), encoded by S0310 or S0990 or ompN or S2429.
- nickel [extracellular space] <-> nickel [periplasm]. nickel transport via diffusion (extracellular to periplasm), encoded by S0310 or S0990 or ompN or S2429.
- NMN [extracellular space] <-> NMN [periplasm]. NMN transport via diffusion (extracellular to periplasm), encoded by S0310 or S0990 or ompN or S2429.
- Nitrite [extracellular space] <-> Nitrite [periplasm]. nitrite transport via diffusion (extracellular to periplasm), encoded by S0310 or S0990 or ompN or S2429.
- Nitrate [extracellular space] <-> Nitrate [periplasm]. nitrate transport via diffusion (extracellular to periplasm), encoded by ompN or S0310 or S0990 or S2429.
- Nitric oxide [extracellular space] <-> Nitric oxide [periplasm]. nitric oxide transport via diffusion (extracellular to periplasm), encoded by S0310 or S0990 or ompN or S2429.
- Superoxide anion [extracellular space] <-> Superoxide anion [periplasm]. superoxide anion transport via diffusion (extracellular to periplasm), encoded by ompN or S2429 or S0310 or S0990.
- O2 [extracellular space] <-> O2 [periplasm]. oxygen transport via diffusion (extracellular to periplasm), encoded by S0310 or S0990 or ompN or S2429.
- octanoate (n-C8:0) [extracellular space] <-> octanoate (n-C8:0) [periplasm]. Octanoate transport via diffusion (extracellular to periplasm), encoded by S0310 or S0990 or ompN or S2429.
- Ornithine [extracellular space] <-> Ornithine [periplasm]. ornithine transport via diffusion (extracellular to periplasm), encoded by S0310 or S0990 or ompN or S2429.
- Orotate [extracellular space] <-> Orotate [periplasm]. Orotate transport via diffusion (extracellular to periplasm), encoded by S2429 or ompN or S0990 or S0310.
- Phenylacetaldehyde [extracellular space] <-> Phenylacetaldehyde [periplasm]. phenethylacetaldehyde transport via diffusion (extracellular to periplasm), encoded by S0310 or S0990 or ompN or S2429.
- Phenethylamine [extracellular space] <-> Phenethylamine [periplasm]. phenethylamine transport via diffusion (extracellular to periplasm), encoded by S0310 or S0990 or ompN or S2429.
- L-Phenylalanine [extracellular space] <-> L-Phenylalanine [periplasm]. L-phenylalanine transport via diffusion (extracellular to periplasm), encoded by S0310 or S0990 or ompN or S2429.
- Phosphate [extracellular space] <-> Phosphate [periplasm]. phosphate transport via diffusion (extracellular to periplasm), encoded by S0310 or S0990 or ompN or S2429.
- (R)-Pantothenate [extracellular space] <-> (R)-Pantothenate [periplasm]. Pantothenate transport via diffusion (extracellular to periplasm), encoded by S0310 or S0990 or ompN or S2429.
- Propanal [extracellular space] <-> Propanal [periplasm]. propanal transport via diffusion (extracellular to periplasm), encoded by S0310 or S0990 or ompN or S2429.
- Propionate (n-C3:0) [extracellular space] <-> Propionate (n-C3:0) [periplasm]. propionate transport via diffusion, encoded by ompN or S0990 or S2429 or S0310.
- Phenylpropanoate [extracellular space] <-> Phenylpropanoate [periplasm]. 3-phenylpropionate transport via diffusion (extracellular to periplasm), encoded by S0310 or S0990 or ompN or S2429.
- Phosphonate [extracellular space] <-> Phosphonate [periplasm]. Phosphonate transport via diffusion (extracellular to periplasm), encoded by S0310 or S0990 or ompN or S2429.
- L-Prolinylglycine [extracellular space] <-> L-Prolinylglycine [periplasm]. L-Prolinylglycine transport via diffusion (extracellular to periplasm), encoded by S0310 or S0990 or ompN or S2429.
- L-Proline [extracellular space] <-> L-Proline [periplasm]. L-proline transport via diffusion (extracellular to periplasm), encoded by ompN or S2429 or S0310 or S0990.
- psicoselysine [extracellular space] <-> psicoselysine [periplasm]. psicoselysine transporter via diffusion (extracellular), encoded by S2429 or ompN or S0310 or S0990.
- O-Phospho-L-serine [extracellular space] <-> O-Phospho-L-serine [periplasm]. phospho-L-serine transport via diffusion (extracellular to periplasm), encoded by S0310 or S0990 or ompN or S2429.
- Putrescine [extracellular space] <-> Putrescine [periplasm]. putrescine transport via diffusion (extracellular to periplasm), encoded by S0310 or S0990 or ompN or S2429.
- Pyridoxamine [extracellular space] <-> Pyridoxamine [periplasm]. pyridoxamine transport via diffusion (extracellular), encoded by S2429 or S0990 or ompN or S0310.
- Pyridoxine [extracellular space] <-> Pyridoxine [periplasm]. pyridoxine transport via diffusion (extracellular), encoded by S2429 or S0990 or ompN or S0310.
- Pyridoxal [extracellular space] <-> Pyridoxal [periplasm]. pyridoxal transport via diffusion (extracellular), encoded by S2429 or S0990 or ompN or S0310.
- Pyruvate [extracellular space] <-> Pyruvate [periplasm]. pyruvate transport via diffusion (extracellular to periplasm), encoded by S0310 or S0990 or ompN or S2429.
- Quinate [extracellular space] <-> Quinate [periplasm]. Quinate transport via diffusion (extracellular to periplasm), encoded by S2429 or ompN or S0310 or S0990.
- alpha-D-Ribose 5-phosphate [extracellular space] <-> alpha-D-Ribose 5-phosphate [periplasm]. Ribose 5-phosphate transport via diffusion (extracellular to periplasm), encoded by S0310 or S0990 or ompN or S2429.
- D-Ribose [extracellular space] <-> D-Ribose [periplasm]. ribose transport via diffusion (extracellular to periplasm), encoded by S0310 or S0990 or ompN or S2429.
- L-Rhamnose [extracellular space] <-> L-Rhamnose [periplasm]. L-rhamnose transport via diffusion (extracellular to periplasm), encoded by S2429 or S0310 or S0990 or ompN.
- D-Sorbitol [extracellular space] <-> D-Sorbitol [periplasm]. D-sorbitol transport via diffusion (extracellular to periplasm), encoded by S0310 or S0990 or ompN or S2429.
- Selenate [extracellular space] <-> Selenate [periplasm]. selenate transport via diffusion (extracellular to periplasm), encoded by ompN or S0990 or S2429 or S0310.
- L-Serine [extracellular space] <-> L-Serine [periplasm]. L-serine transport via diffusion (extracellular to periplasm), encoded by S0310 or S0990 or ompN or S2429.
- Shikimate [extracellular space] <-> Shikimate [periplasm]. shikimate transport via diffusion (extracellular to periplasm), encoded by S0310 or S0990 or ompN or S2429.
- selenite [extracellular space] <-> selenite [periplasm]. selenite transport via diffusion (extracellular to periplasm), encoded by ompN or S0990 or S2429 or S0310.
- sulfur dioxide [extracellular space] <-> sulfur dioxide [periplasm]. SO2 transport via diffusion (extracellular to periplasm), encoded by S0310 or S0990 or ompN or S2429.
- Sulfite [extracellular space] <-> Sulfite [periplasm]. sulfite transport via diffusion (extracellular to periplasm), encoded by S0310 or S0990 or ompN or S2429.
- Sulfate [extracellular space] <-> Sulfate [periplasm]. sulfate transport via diffusion (extracellular to periplasm), encoded by S0310 or S0990 or ompN or S2429.
- Spermidine [extracellular space] <-> Spermidine [periplasm]. spermidine transport via diffusion (extracellular to periplasm), encoded by S0310 or S0990 or ompN or S2429.
- Succinate [extracellular space] <-> Succinate [periplasm]. succinate transport via diffusion (extracellular to periplasm), encoded by S0310 or S0990 or ompN or S2429.
- Sucrose [extracellular space] <-> Sucrose [periplasm]. sucrose transport transport via diffusion (extracellular to periplasm), encoded by S0310 or S0990 or ompN or S2429.
- sulfoacetate [extracellular space] <-> sulfoacetate [periplasm]. sulfoaceate transport via diffusion (extracellular to periplasm), encoded by ompN or S2429 or S0310 or S0990.
- D-tartrate [extracellular space] <-> D-tartrate [periplasm]. D-tartrate transport via diffusion (extracellular to periplasm), encoded by ompN or S2429 or S0310 or S0990.
- L-tartrate [extracellular space] <-> L-tartrate [periplasm]. Tartrate transport via diffusion (extracellular to periplasm), encoded by S0310 or S0990 or ompN or S2429.
- Taurine [extracellular space] <-> Taurine [periplasm]. taurine transport via diffusion (extracellular to periplasm), encoded by S0310 or S0990 or ompN or S2429.
- Thiocyanate [extracellular space] <-> Thiocyanate [periplasm]. Thiocyanate transport via diffusion (extracellular to periplasm), encoded by S0310 or S0990 or ompN or S2429.
- Thymidine [extracellular space] <-> Thymidine [periplasm]. thymidine transport via diffusion (extracellular to periplasm), encoded by S0310 or S0990 or ompN or S2429.
- Thiamin [extracellular space] <-> Thiamin [periplasm]. Thiamine transport via diffusion (extracellular to periplasm), encoded by S0310 or S0990 or ompN or S2429.
- L-Threonine O-3-phosphate [extracellular space] <-> L-Threonine O-3-phosphate [periplasm]. phospho-L-threonine transport via diffusion (extracellular to periplasm), encoded by S0310 or S0990 or ompN or S2429.
- L-Threonine [extracellular space] <-> L-Threonine [periplasm]. L-threonine transport via diffusion (extracellular to periplasm), encoded by S0310 or S0990 or ompN or S2429.
- Thymine [extracellular space] <-> Thymine [periplasm]. thymine transport via diffusion (extracellular to periplasm), encoded by S0990 or ompN or S2429 or S0310.
- Trimethylamine N-oxide [extracellular space] <-> Trimethylamine N-oxide [periplasm]. Trimethylamine N-oxide transport via diffusion (extracellular to periplasm), encoded by S0310 or S0990 or ompN or S2429.
- trimethylamine [extracellular space] <-> trimethylamine [periplasm]. Trimethylamine transport via diffusion (extracellular to periplasm), encoded by S0310 or S0990 or ompN or S2429.
- Trehalose [extracellular space] <-> Trehalose [periplasm]. trehalose transport via diffusion (extracellular to periplasm), encoded by S0310 or S0990 or ompN or S2429.
- L-Tryptophan [extracellular space] <-> L-Tryptophan [periplasm]. L-tryptophan transport via diffusion (extracellular to periplasm), encoded by S0310 or S0990 or ompN or S2429.
- Thiosulfate [extracellular space] <-> Thiosulfate [periplasm]. thiosulfate transport via diffusion (extracellular to periplasm), encoded by S0310 or S0990 or ompN or S2429.
- tetracycline [extracellular space] <-> tetracycline [periplasm]. Tetracycline transport via diffusion (extracellular to periplasm), encoded by ompN or S2429 or S0990 or S0310.
- tungstate [extracellular space] <-> tungstate [periplasm]. tungstate transport via diffusion (extracellular to periplasm), encoded by S2429 or ompN or S0310 or S0990.
- Tyramine [extracellular space] <-> Tyramine [periplasm]. tyramine transport via diffusion (extracellular to periplasm), encoded by S0310 or S0990 or ompN or S2429.
- Phosphotyrosine [extracellular space] <-> Phosphotyrosine [periplasm]. phopho-L-tyrosine transport via diffusion (extracellular to periplasm), encoded by S2429 or S0310 or S0990 or ompN.
- L-Tyrosine [extracellular space] <-> L-Tyrosine [periplasm]. L-tyrosine transport via diffusion (extracellular to periplasm), encoded by S0310 or S0990 or ompN or S2429.
- UDP-N-acetyl-D-glucosamine [extracellular space] <-> UDP-N-acetyl-D-glucosamine [periplasm]. UDP-N-acetyl-D-glucosamine transport via diffusion (extracellular to periplasm), encoded by S0310 or S0990 or ompN or S2429.
- UDP-N-acetyl-D-galactosamine [extracellular space] <-> UDP-N-acetyl-D-galactosamine [periplasm]. UDP-N-acetyl-D-galactosamine transport via diffusion (extracellular to periplasm), encoded by S0310 or S0990 or ompN or S2429.
- UDPgalactose [extracellular space] <-> UDPgalactose [periplasm]. UDPgalactose transport via diffusion (extracellular to periplasm), encoded by S0310 or S0990 or ompN or S2429.
- UDP-D-glucuronate [extracellular space] <-> UDP-D-glucuronate [periplasm]. UDP-D-glucuronate transport via diffusion (extracellular to periplasm), encoded by S0310 or S0990 or ompN or S2429.
- UDPglucose [extracellular space] <-> UDPglucose [periplasm]. UDPglucose transport via diffusion (extracellular to periplasm), encoded by S0310 or S0990 or ompN or S2429.
- UMP [extracellular space] <-> UMP [periplasm]. UMP transport via diffusion (extracellular to periplasm), encoded by S0990 or ompN or S2429 or S0310.
- Uracil [extracellular space] <-> Uracil [periplasm]. uracil transport via diffusion (extracellular to periplasm), encoded by S0310 or S0990 or ompN or S2429.
- Urea [extracellular space] <-> Urea [periplasm]. Urea transport via diffusion (extracellular to periplasm), encoded by S0310 or S0990 or ompN or S2429.
- L-Valine [extracellular space] <-> L-Valine [periplasm]. L-valine transport via diffusion (extracellular to periplasm), encoded by S0310 or S0990 or ompN or S2429.
- Xanthine [extracellular space] <-> Xanthine [periplasm]. xanthine transport via diffusion (extracellular to periplasm), encoded by S0310 or S0990 or ompN or S2429.
- Xanthosine 5'-phosphate [extracellular space] <-> Xanthosine 5'-phosphate [periplasm]. XMP transport via diffusion (extracellular to periplasm), encoded by S0310 or S0990 or ompN or S2429.
- Xanthosine [extracellular space] <-> Xanthosine [periplasm]. xanthosine transport via diffusion (extracellular to periplasm), encoded by S0310 or S0990 or ompN or S2429.
- L-Xylulose [extracellular space] <-> L-Xylulose [periplasm]. L-xylulose transport via diffusion (extracellular to periplasm), encoded by S0310 or S0990 or ompN or S2429.
- D-Xylose [extracellular space] <-> D-Xylose [periplasm]. D-xylose transport via diffusion (extracellular to periplasm), encoded by S0310 or S0990 or ompN or S2429.
- Zinc [extracellular space] <-> Zinc [periplasm]. zinc (Zn+2) transport via diffusion (extracellular to periplasm), encoded by S0310 or S0990 or ompN or S2429.
- 3-Phospho-D-glycerate [extracellular space] <-> 3-Phospho-D-glycerate [periplasm]. 3 Phospho D glycerate transport via diffusion extracellular to periplasm, encoded by S0310 or ompN or S2429.
- Isocitrate [extracellular space] <-> Isocitrate [periplasm]. citrate transport via diffusion extracellular to periplasm, encoded by S0310 or ompN or S2429.
- L-Cystine [extracellular space] <-> L-Cystine [periplasm]. L cystine transport via diffusion extracellular to periplasm, encoded by S0310 or ompN or S2429.
- Oxaloacetate [extracellular space] <-> Oxaloacetate [periplasm]. Oxaloacetate transport via diffusion extracellular to periplasm (EC 5.3.2.2), encoded by ompN or S0310 or S2429.
- Salmochelin-SX [extracellular space] <-> Salmochelin-SX [periplasm]. Salmochelin SX via diffusion extracellular to periplasm, encoded by S0310 or ompN or S2429.
- cis-Aconitate [extracellular space] <-> cis-Aconitate [periplasm]. cisaconitat transport via diffusion extracellular to periplasm, encoded by S0310 or ompN or S2429.
- Aminoimidazole-riboside [extracellular space] <-> Aminoimidazole-riboside [periplasm]. Aminoimidazole riboside transport via diffusion extracellular to periplasm, encoded by S0310 or ompN or S2429.
- 2-Deoxy-D-ribose [extracellular space] <-> 2-Deoxy-D-ribose [periplasm]. deoxyribose transport via diffusion extracellular to periplasm, encoded by S0310 or ompN or S2429.
- Tetrathionate [extracellular space] <-> Tetrathionate [periplasm]. Tetrathionate transport via diffusion extracellular to periplasm, encoded by S0310 or ompN or S2429.
- 2-Aminoethylphosphonate [extracellular space] <-> 2-Aminoethylphosphonate [periplasm]. AEP transport via diffusion extracellular to periplasm, encoded by S0310 or ompN or S2429.
- D-Tagatose [extracellular space] <-> D-Tagatose [periplasm]. D Tagatose transport via diffusion extracellular to periplasm, encoded by S0310 or ompN or S2429.
- D-Glycerate-2-phosphate [extracellular space] <-> D-Glycerate-2-phosphate [periplasm]. D Glycerate 2 phosphate transport via diffusion extracellular to periplasm, encoded by S0310 or ompN or S2429.
- Formamide [extracellular space] <-> Formamide [periplasm]. Formamide transport via diffusion extracellular to periplasm, encoded by S0310 or ompN or S2429.
- cellobiose [extracellular space] <-> Cellobiose [periplasm]. cellobiose transport transport via diffusion extracellular to periplasm, encoded by S0310 or S0990 or ompN or S2429.
- Raffinose [extracellular space] <-> Raffinose [periplasm]. raffinose transport transport via diffusion extracellular to periplasm, encoded by S0310 or S0990 or ompN or S2429.
- 3 Hydroxyphenylacetic acid [extracellular space] <-> 3 Hydroxyphenylacetic acid [periplasm]. 3 hydroxyphenylacetic acid transport via diffusion extracellular to periplasm, encoded by S0310 or S0990 or ompN or S2429.
- D Galactosamine [extracellular space] <-> D Galactosamine [periplasm]. D Galactosamine transport transport via diffusion extracellular to periplasm, encoded by S0310 or S0990 or ompN or S2429.
- Salicin [extracellular space] <-> Salicin [periplasm]. Salicin transport transport via diffusion extracellular to periplasm, encoded by S0310 or S0990 or ompN or S2429.